Purine metabolism in Campylobacter jejuni
Subsystem of Campylobacter_jejuni_subsp__jejuni_M129_SEED_model (emmamglass/reconstructor), a genome-scale metabolic model of Campylobacter jejuni. It holds 38 reactions and 29 genes.
The model file names no subsystems; reactions are grouped by the subsystem or pathway that their identifiers have in BiGG, VMH, KEGG or MetaCyc, so a group may be only a fragment of its pathway.

reaction | equation | compartment | EC | gene rule | PMID
rxn00242_c0: guanosine 3 5 bisdiphosphate 3 diphosphohydrolase | H2O + Guanosine 3',5'-bis(diphosphate) => PPi + GDP | cytosol_0 | 3.1.7.2 | fig|1349827.3.peg.1323 | -
rxn00097_c0: ATP:AMP phosphotransferase | ATP + AMP + H+ <=> 2 ADP | cytosol_0 | 2.7.4.3 | fig|1349827.3.peg.612 | -
rxn00927_c0: Adenosine ribohydrolase | H2O + Adenosine <=> D-Ribose + Adenine | cytosol_0 | 3.2.2.1, 3.2.2.7, 3.2.2.8 | fig|1349827.3.peg.327 | -
rxn01545_c0: Xanthosine ribohydrolase | H2O + Xanthosine <=> D-Ribose + XAN | cytosol_0 | 3.2.2.1, 3.2.2.8 | fig|1349827.3.peg.327 | -
rxn01299_c0: Inosine ribohydrolase | H2O + Inosine <=> D-Ribose + HYXN | cytosol_0 | 3.2.2.1, 3.2.2.2, 3.2.2.8 | fig|1349827.3.peg.327 | -
rxn01226_c0: Guanosine ribohydrolase | H2O + Guanosine <=> D-Ribose + Guanine | cytosol_0 | 3.2.2.1, 3.2.2.8 | fig|1349827.3.peg.327 | -
rxn00915_c0: GMP diphosphate 5 phospho alpha D ribosyltransferase | PRPP + Guanine => PPi + H+ + GMP | cytosol_0 | 2.4.2.22, 2.4.2.7, 2.4.2.8 | fig|1349827.3.peg.1472 | -
rxn00239_c0: ATP GMP phosphotransferase | ATP + H+ + GMP <=> ADP + GDP | cytosol_0 | 2.7.4.8 | fig|1349827.3.peg.1229 or fig|1349827.3.peg.1229 | -
rxn01544_c0: XMP:pyrophosphate phosphoribosyltransferase | PRPP + XAN => PPi + H+ + XMP | cytosol_0 | 2.4.2.22, 2.4.2.8 | fig|1349827.3.peg.1472 | -
rxn00834_c0: IMP:NAD+ oxidoreductase | H2O + NAD + IMP <=> NADH + H+ + XMP | cytosol_0 | 1.1.1.205 | fig|1349827.3.peg.1112 | -
rxn00139_c0: AMP diphosphate phospho D ribosyltransferase | PRPP + Adenine => PPi + AMP + H+ | cytosol_0 | 2.4.2.7, 2.4.2.8 | fig|1349827.3.peg.888 | -
rxn00790_c0: 5 phosphoribosylamine diphosphate phospho alpha D ribosyltransferase glutamate amidating | H2O + L-Glutamine + PRPP => PPi + L-Glutamate + H+ + 5-Phosphoribosylamine | cytosol_0 | 2.4.2.14 | fig|1349827.3.peg.191 or fig|1349827.3.peg.333 | -
rxn02895_c0: 5-Phospho-D-ribosylamine:glycine ligase (ADP-forming) | ATP + Glycine + 5-Phosphoribosylamine => ADP + Phosphate + H+ + GAR | cytosol_0 | 6.3.4.13 | fig|1349827.3.peg.1302 | -
rxn03004_c0: 10 Formyltetrahydrofolate 5 phosphoribosylglycinamide formyltransferase | 10-Formyltetrahydrofolate + GAR <=> H+ + Tetrahydrofolate + N-Formyl-GAR | cytosol_0 | 2.1.2.2 | fig|1349827.3.peg.182 or fig|1349827.3.peg.182 | -
rxn03137_c0: 10 Formyltetrahydrofolate 5 phosphoribosyl 5 amino 4 imidazolecarboxamide formyltransferase | 10-Formyltetrahydrofolate + AICAR <=> Tetrahydrofolate + FAICAR | cytosol_0 | 2.1.2.3 | fig|1349827.3.peg.916 and fig|1349827.3.peg.916 | -
rxn00832_c0: IMP 1,2-hydrolase (decyclizing) | H2O + IMP <=> FAICAR | cytosol_0 | 2.1.2.3, 3.5.4.10 | fig|1349827.3.peg.916 and fig|1349827.3.peg.916 | -
rxn03084_c0: 5 Phosphoribosylformylglycinamide L glutamine amido ligase ADP forming | H2O + ATP + L-Glutamine + N-Formyl-GAR => ADP + Phosphate + L-Glutamate + H+ + 5'-Phosphoribosylformylglycinamidine | cytosol_0 | 6.3.5.3 | fig|1349827.3.peg.488 and fig|1349827.3.peg.918 and fig|1349827.3.peg.487 | -
rxn02937_c0: 2 Formamido N1 5 phosphoribosylacetamidine cyclo ligase ADP forming | ATP + 5'-Phosphoribosylformylglycinamidine <=> ADP + Phosphate + H+ + AIR | cytosol_0 | 6.3.3.1 | fig|1349827.3.peg.1628 or fig|1349827.3.peg.1628 | -
rxn00237_c0: ATP GDP phosphotransferase | ATP + GDP <=> ADP + GTP | cytosol_0 | 2.7.4.6 | fig|1349827.3.peg.318 | -
rxn00838_c0: IMP:L-aspartate ligase (GDP-forming) | GTP + L-Aspartate + IMP => Phosphate + GDP + 2 H+ + Adenylosuccinate | cytosol_0 | 6.3.4.4 | fig|1349827.3.peg.1598 | -
rxn00800_c0: N6 1 2 dicarboxyethylAMP AMP lyase fumarate forming | Adenylosuccinate <=> AMP + Fumarate | cytosol_0 | 4.3.2.2 | fig|1349827.3.peg.23 or fig|1349827.3.peg.23 | -
rxn03136_c0: 1 5 Phosphoribosyl 5 amino 4 N succinocarboxamide imidazole AMP lyase | SAICAR <=> H+ + Fumarate + AICAR | cytosol_0 | 4.3.2.2 | fig|1349827.3.peg.23 or fig|1349827.3.peg.23 | -
rxn01509_c0: ATP:(d)GMP phosphotransferase | ATP + H+ + dGMP <=> ADP + dGDP | cytosol_0 | 2.7.4.12, 2.7.4.8 | fig|1349827.3.peg.1229 or fig|1349827.3.peg.1229 | -
rxn01353_c0: ATP dGDP phosphotransferase | ATP + dGDP <=> ADP + dGTP | cytosol_0 | 2.7.4.6 | fig|1349827.3.peg.318 | -
rxn03147_c0: 1 5 Phosphoribosyl 5 amino 4 carboxyimidazole L aspartate ligase ADP forming | ATP + L-Aspartate + 5'-Phosphoribosyl-4-carboxy-5-aminoimidazole => ADP + Phosphate + H+ + SAICAR | cytosol_0 | 6.3.2.6 | fig|1349827.3.peg.486 or fig|1349827.3.peg.1628 | -
rxn00515_c0: ATP IDP phosphotransferase | ATP + IDP <=> ADP + ITP | cytosol_0 | 2.7.4.6 | fig|1349827.3.peg.318 | -
rxn03842_c0: Ureidoglycine aminohydrolase | H2O + Ureidoglycine <=> NH3 + Ureidoglycolate | cytosol_0 | 3.5.3.-, 3.5.3.26 | fig|1349827.3.peg.910 | -
rxn05231_c0: 2 Deoxyadenosine 5 diphosphate oxidized thioredoxin 2 oxidoreductase | ADP + trdrd => H2O + dADP + trdox | cytosol_0 | 1.17.4.1 | fig|1349827.3.peg.224 or fig|1349827.3.peg.24 | -
rxn01127_c0: ATP dAMP phosphotransferase | ATP + H+ + dAMP <=> ADP + dADP | cytosol_0 | 2.7.4.11, 2.7.4.3 | fig|1349827.3.peg.612 | -
rxn00839_c0: ATP dADP phosphotransferase | ATP + dADP <=> ADP + dATP | cytosol_0 | 2.7.4.6 | fig|1349827.3.peg.318 | -
rxn00379_c0: ATP:sulfate adenylyltransferase | ATP + Sulfate <=> PPi + APS | cytosol_0 | 2.7.7.4 | fig|1349827.3.peg.1196 or fig|1349827.3.peg.1198 or fig|1349827.3.peg.1197 | -
rxn00303_c0: ATP GTP 3 diphosphotransferase | ATP + GTP <=> AMP + 2 H+ + Guanosine 5'-triphosphate,3'-diphosphate | cytosol_0 | 2.7.6.5 | fig|1349827.3.peg.1323 | -
rxn00101_c0: Urea amidohydrolase | H2O + 2 H+ + Urea => CO2 + 2 NH3 | cytosol_0 | 3.5.1.5 | fig|1349827.3.peg.908 | -
rxn00134_c0: ATP:adenosine 5'-phosphotransferase | ATP + Adenosine <=> ADP + AMP + H+ | cytosol_0 | 2.7.1.20, 2.7.1.74 | fig|1349827.3.peg.1629 | -
rxn05233_c0: 2 Deoxyguanosine 5 diphosphate oxidized thioredoxin 2 oxidoreductase | GDP + trdrd => H2O + dGDP + trdox | cytosol_0 | 1.17.4.1 | fig|1349827.3.peg.224 or fig|1349827.3.peg.24 | -
rxn04453_c0: 5-Hydroxyisourate amidohydrolase | H2O + 5-Hydroxyisourate => H+ + 5-Hydroxy-2-oxo-4-ureido-2,5-dihydro-1H-imidazole-5-carboxylate | cytosol_0 | 3.5.2.17 | fig|1349827.3.peg.251 | -
rxn04457_c0: rxn04457 | 5-Hydroxy-2-oxo-4-ureido-2,5-dihydro-1H-imidazole-5-carboxylate => CO2 + (R)-Allantoin | cytosol_0 | - | unknown gene | -
rxn03323_c0: rxn03323 | H2O + 2 H+ + 5-Ureido-4-imidazole carboxylate <=> CO2 + NH3 + 5-Amino-4-imidazole carboxylate | cytosol_0 | 3.5.3.- | fig|1349827.3.peg.910 | -